# Riboflavin metabolism - Chlamydia muridarum Nigg 2 MCR
KEGG pathway cmn00740
Organism: Chlamydia muridarum Nigg 2 MCR (Prokaryotes > Bacteria > Chlamydiota > Chlamydia)
Projected from a reference pathway through KEGG orthologs, so not all of it need apply to this organism.
Class: Metabolism > Metabolism of cofactors and vitamins

Riboflavin biosynthesis, plants and bacteria, GTP => riboflavin/FMN/FAD (module M00125, partly present):
1. GTP => 2,5-Diamino-6-(5-phospho-D-ribosylamino)pyrimidin-4(3H)-one. GTP + 4 H2O <=> Formate + 2,5-Diamino-6-(5-phospho-D-ribosylamino)pyrimidin-4(3H)-one + 2 Orthophosphate (R00425, EC 3.5.4.25). Catalysed by 3,4-dihydroxy 2-butanone 4-phosphate synthase / GTP cyclohydrolase II: BB17_00570.
2. 2,5-Diamino-6-(5-phospho-D-ribosylamino)pyrimidin-4(3H)-one => 5-Amino-6-(5'-phosphoribosylamino)uracil. 2,5-Diamino-6-(5-phospho-D-ribosylamino)pyrimidin-4(3H)-one + H2O <=> 5-Amino-6-(5'-phosphoribosylamino)uracil + Ammonia (R03459, EC 3.5.4.26). Catalysed by diaminohydroxyphosphoribosylaminopyrimidine deaminase / 5-amino-6-(5-phosphoribosylamino)uracil reductase: BB17_00565.
3. 5-Amino-6-(5'-phosphoribosylamino)uracil => 5-Amino-6-(5'-phospho-D-ribitylamino)uracil. 5-Amino-6-(5'-phospho-D-ribitylamino)uracil + NADP+ <=> 5-Amino-6-(5'-phosphoribosylamino)uracil + NADPH + H+ (R03458, EC 1.1.1.193). Catalysed by diaminohydroxyphosphoribosylaminopyrimidine deaminase / 5-amino-6-(5-phosphoribosylamino)uracil reductase: BB17_00565.
4. 5-Amino-6-(5'-phospho-D-ribitylamino)uracil => 5-Amino-6-(1-D-ribitylamino)uracil. Reaction R07280. No gene is listed for this step.
5. New starting compound: D-Ribulose 5-phosphate => L-3,4-Dihydroxybutan-2-one 4-phosphate. D-Ribulose 5-phosphate <=> L-3,4-Dihydroxybutan-2-one 4-phosphate + Formate (R07281, EC 4.1.99.12). Catalysed by 3,4-dihydroxy 2-butanone 4-phosphate synthase / GTP cyclohydrolase II: BB17_00570.
6. 5-Amino-6-(1-D-ribitylamino)uracil + L-3,4-Dihydroxybutan-2-one 4-phosphate => 6,7-Dimethyl-8-(D-ribityl)lumazine. 5-Amino-6-(1-D-ribitylamino)uracil + L-3,4-Dihydroxybutan-2-one 4-phosphate <=> 6,7-Dimethyl-8-(D-ribityl)lumazine + 2 H2O + Orthophosphate (R04457, EC 2.5.1.78). Catalysed by 6,7-dimethyl-8-ribityllumazine synthase: BB17_00575.
7. 6,7-Dimethyl-8-(D-ribityl)lumazine => Riboflavin. 2 6,7-Dimethyl-8-(D-ribityl)lumazine <=> Riboflavin + 5-Amino-6-(1-D-ribitylamino)uracil (R00066, EC 2.5.1.9). Catalysed by riboflavin synthase: BB17_03650.
8. Riboflavin => FMN. ATP + Riboflavin <=> ADP + FMN (R00549, EC 2.7.1.26). Catalysed by riboflavin kinase / FMN adenylyltransferase: BB17_01950.
9. FMN => FAD. ATP + FMN <=> Diphosphate + FAD (R00161, EC 2.7.7.2). Catalysed by riboflavin kinase / FMN adenylyltransferase: BB17_01950.

Further reactions:
- Dimethylallyl phosphate + Reduced FMN => Prenylated FMNH2. Dimethylallyl phosphate + Reduced FMN <=> Prenylated FMNH2 + Orthophosphate (R11225, EC 2.5.1.129). Catalysed by flavin prenyltransferase: BB17_02645.

Compounds on the reference map, across all species:
FAD; GTP; FMN; D-Ribulose 5-phosphate; Dimethylallyl diphosphate; Riboflavin; Ribitol; Reduced riboflavin; 5-Amino-6-(5'-phosphoribosylamino)uracil; 2,5-Diamino-6-(5-phospho-D-ribosylamino)pyrimidin-4(3H)-one; FADH2; Prenol; Lumichrome; Reduced FMN; Dimethylbenzimidazole; 6,7-Dimethyl-8-(D-ribityl)lumazine; 5-Amino-6-(5'-phospho-D-ribitylamino)uracil; 5-Amino-6-(1-D-ribitylamino)uracil; 7-Hydroxy-6-methyl-8-ribityllumazine; L-3,4-Dihydroxybutan-2-one 4-phosphate; 2-Amino-5-formylamino-6-(5-phospho-D-ribosylamino)pyrimidin-4(3H)-one; 2,5-Diamino-6-(5-phospho-D-ribitylamino)pyrimidin-4(3H)-one; Dimethylallyl phosphate; Prenylated FMNH2

Related pathways:
- Pentose phosphate pathway; Purine metabolism; Porphyrin metabolism; Terpenoid backbone biosynthesis
